860.14 (emmamglass/ProbioticsAndWomensHealth): Pyrimidine metabolism
Organism: Fusobacterium periodonticum
27 reactions and 31 genes.
The model file names no subsystems; reactions are grouped by the subsystem or pathway that their identifiers have in BiGG, VMH, KEGG or MetaCyc, so a group may be only a fragment of its pathway.
Identifiers like cst:CLOST_0588 are KEGG genes, often of other species, which seem to stand in for this genome's matching genes.

1. Dutp Pyrophosphatase (rxn32257_c), EC 3.6.1.19, 3.6.1.23
   dUTP + H2O => dUMP + PPi + 2 H+  (cytosol)
   Genes: cst:CLOST_0588 or ntr:B0W44_04475 or fpd:CTM68_09540

2. 5,10-Methylenetetrahydrofolate:dUMP C-methyltransferase (rxn32556_c), EC 2.1.1.45
   5-10-Methylenetetrahydrofolate + dUMP => dTMP + Dihydrofolate  (cytosol)
   Genes: fpd:CTM68_02255

3. Thymidylate Kinase (rxn33672_c), EC 2.7.4.12, 2.7.4.13, 2.7.4.9
   ATP + H+ + dTMP <=> dTDP + ADP  (cytosol)
   Genes: fpd:CTM68_01055

4. Dcmp Aminohydrolase (rxn31917_c), EC 3.5.4.12
   H2O + H+ + dCMP <=> NH3 + dUMP  (cytosol)
   Genes: fpd:CTM68_04665

5. ATP:dUMP phosphotransferase (rxn30447_c), EC 2.7.4.4, 2.7.4.9
   ATP + H+ + dUMP <=> ADP + dUDP  (cytosol)
   Genes: fpd:CTM68_01055

6. 2'-Deoxyuridine 5'-diphosphate:oxidized-thioredoxin (rxn30431_c), EC 1.17.4.1
   UDP + trdrd <=> dUDP + trdox + H2O  (cytosol)
   Genes: psor:RSJ16_14285 or fpd:CTM68_04950 or fpd:CTM68_04945

7. 2'-Deoxycytidine diphosphate:oxidized-thioredoxin 2'-oxidoreductase (rxn30430_c), EC 1.17.4.1
   CDP + trdrd <=> dCDP + H2O + trdox  (cytosol)
   Genes: psor:RSJ16_14285 or fpd:CTM68_04950 or fpd:CTM68_04945

8. Cytidylate Kinase (rxn28376_c), EC 2.7.4.14, 2.7.4.25
   dCMP + ATP + H+ <=> ADP + dCDP  (cytosol)
   Genes: fpei:C4N17_11450

9. Thioredoxin Reductase (Nadph) (rxn32758_c), EC 1.6.4.5, 1.8.1.9
   NADPH + H+ + trdox <=> NADP + trdrd  (cytosol)
   Genes: fpd:CTM68_04185 or tsm:ASU32_13775 or fpd:CTM68_09435

10. ATP:deoxyuridine 5'-phosphotransferase (rxn01518_c), EC 2.7.1.21
   ATP + Deoxyuridine <=> ADP + H+ + dUMP  (cytosol)

11. CARBPSYN-RXN (rxn38060_c), EC 6.3.5.5
   H2CO3 + H2O + 2 ATP + L-Glutamine => Carbamoylphosphate + 2 ADP + Phosphate + L-Glutamate + 2 H+  (cytosol)
   Genes: fpei:C4N17_05595 or fpd:CTM68_01195

12. ASPCARBTRANS-RXN (rxn35448_c), EC 2.1.3.2
   L-Aspartate + Carbamoylphosphate => N-Carbamoyl-L-aspartate + Phosphate + H+  (cytosol)
   Genes: fpd:CTM68_01215

13. Dihydroorotase (rxn35449_c), EC 3.5.2.3
   H+ + N-Carbamoyl-L-aspartate <=> H2O + S-Dihydroorotate  (cytosol)
   Genes: fpd:CTM68_01210

14. (S)-Dihydroorotate:Nad+ Oxidoreductase (rxn01361_c), EC 1.3.1.14, 1.3.3.2
   S-Dihydroorotate + NAD <=> Orotate + NADH + H+  (cytosol)
   Genes: oih:OB1493 or fpei:C4N17_05575

15. OPRT (rxn38243_c), EC 2.4.2.10
   PPi + H+ + Orotidylic acid <=> PRPP + Orotate  (cytosol)
   Genes: fhw:RN87_05205

16. UMP diphosphorylase (rxn29942_c), EC 2.4.2.9
   Uracil + PRPP => PPi + H+ + UMP  (cytosol)
   Genes: fpei:C4N17_05610 or fpd:CTM68_02545

17. Ump Kinase (rxn32095_c), EC 2.7.4.14, 2.7.4.22, 2.7.4.4
   ATP + H+ + UMP <=> ADP + UDP  (cytosol)
   Genes: fpei:C4N17_12000 or fpei:C4N17_11450

18. (Z)-3-ureidoacrylate-peracid amidohydrolase (rxn16794_c), EC 3.5.1.-, 3.5.1.110
   (2Z)-3-(carbamoylamino)prop-2-eneperoxoic acid + H2O <=> (2Z)-3-aminoprop-2-eneperoxoic acid + H+ + Carbamate  (cytosol)
   Genes: kpk:A593_26035

19. Ureidoacrylate Amidohydrolase (rxn16826_c), EC 3.5.1.110
   (2Z)-3-(carbamoylamino)prop-2-enoate + H2O => (2Z)-3-aminoprop-2-enoate + H+ + Carbamate  (cytosol)
   Genes: kpk:A593_26035

20. CTP synthase (rxn33242_c), EC 6.3.4.2
   UTP + H2O + ATP + L-Glutamine => ADP + Phosphate + L-Glutamate + CTP + 2 H+  (cytosol)
   Genes: hhm:BN341_18130

21. Utp:Ammonia Ligase (Adp-Forming) (rxn32058_c), EC 6.3.4.2
   ATP + NH3 + UTP => ADP + Phosphate + CTP + 2 H+  (cytosol)
   Genes: hhm:BN341_18130

22. ODCase (rxn38244_c), EC 4.1.1.23
   Orotidylic acid + H+ => UMP + CO2  (cytosol)
   Genes: fpd:CTM68_01170

23. deoxyuridine:orthophosphate 2-deoxy-D-ribosyltransferase (rxn01799_c), EC 2.4.2.1, 2.4.2.23, 2.4.2.3
   Deoxyuridine + Phosphate <=> Uracil + deoxyribose-1-phosphate  (cytosol)
   Genes: fpd:CTM68_03455 or apv:Apar_0977

24. 5-Methylcytosine aminohydrolase (rxn01025_c), EC 3.5.4.1
   5-Methylcytosine + H2O + H+ <=> Thymine + NH3  (cytosol)
   Genes: loki:Lokiarch_40350

25. Cytosine aminohydrolase (rxn00717_c), EC 3.5.4.1
   Cytosine + H2O + H+ => NH3 + Uracil  (cytosol)
   Genes: loki:Lokiarch_40350

26. 3-Hydroxypropionate:Nadp+ Oxidoreductase (rxn16149_c), EC 1.1.1.-, 1.1.1.298
   Hydracrylic acid + NADP <=> 3-Oxopropanoate + NADPH + H+  (cytosol)
   Genes: fpei:C4N17_01990 or amyt:AMYT_0392

27. Cytidylate Kinase (rxn27766_c), EC 2.7.4.14, 2.7.4.25
   ATP + CMP + H+ <=> ADP + CDP  (cytosol)
   Genes: fpei:C4N17_11450

Genes: cst:CLOST_0588, ntr:B0W44_04475, fpd:CTM68_09540, fpei:C4N17_05595, fpd:CTM68_01195, fpd:CTM68_01215, psor:RSJ16_14285, fpd:CTM68_04950, fpd:CTM68_04945, kpk:A593_26035, oih:OB1493, fpei:C4N17_05575, hhm:BN341_18130, fpd:CTM68_04185, tsm:ASU32_13775, fpd:CTM68_09435, fpd:CTM68_01210, fpd:CTM68_01170, fhw:RN87_05205, fpd:CTM68_03455, apv:Apar_0977, fpei:C4N17_12000, fpei:C4N17_11450, loki:Lokiarch_40350, fpei:C4N17_05610, fpd:CTM68_02545, fpei:C4N17_01990, amyt:AMYT_0392, fpd:CTM68_02255, fpd:CTM68_04665, fpd:CTM68_01055